reductive monocarboxylic acid cycle in an organism or community that the file does not name
Subsystem of filtered-Reactions.tbl (DriesClose/Validation-PaRMMoSaHN), a genome-scale metabolic model of an organism or community that the file does not name. It holds 5 reactions and 2 genes.

1. propanoyl-CoA:formate C-propanoyltransferase, EC 2.3.1.54
   CoA + 2-Oxobutyrate -> Formate + Propionyl-CoA  (cytosol)
   Genes: NOEMGP_10350

2. Acetyl-CoA:formate C-acetyltransferase, EC 2.3.1.54
   Pyruvate + CoA -> Acetyl-CoA + Formate  (cytosol)
   Genes: NOEMGP_10350

3. pyruvate ferredoxin oxidoreductase, EC 1.2.7.1, 1.2.7.2
   CO2 + H+ + Acetyl-CoA + 2 Reducedferredoxin <-> Pyruvate + CoA + 2 Oxidizedferredoxin  (cytosol)
   Genes: NOEMGP_03035

4. PDH2, EC 1.2.7.1, 1.2.7.2
   Pyruvate + 2 H+ + CoA + FMN -> CO2 + Acetyl-CoA + FMNH2  (cytosol)
   Genes: NOEMGP_03035

5. 2-oxobutanoate:ferredoxin 2-oxidoreductase (CoA-propionylating), EC 1.2.7.1, 1.2.7.2
   CoA + 2-Oxobutyrate + 2 Oxidizedferredoxin -> CO2 + H+ + Propionyl-CoA + 2 Reducedferredoxin  (cytosol)
   Genes: NOEMGP_03035

Genes: NOEMGP_10350, NOEMGP_03035